# Pentose phosphate pathway - Mycolicibacterium smegmatis INHR2
KEGG pathway msh00030
Organism: Mycolicibacterium smegmatis INHR2 (Prokaryotes > Bacteria > Actinomycetota > Mycolicibacterium)
Derived from the reference map by orthology, which does not show that the pathway is active here.
Class: Metabolism > Carbohydrate metabolism

The pentose phosphate pathway is a process of glucose turnover that produces NADPH as reducing equivalents and pentoses as essential parts of nucleotides. There are two different phases in the pathway. One is irreversible oxidative phase in which glucose-6P is converted to ribulose-5P by oxidative decarboxylation, and NADPH is generated. The other is reversible non-oxidative phase in which phosphorylated sugars are interconverted to generate xylulose-5P, ribulose-5P, and ribose-5P. Phosphoribosyl pyrophosphate (PRPP) formed from ribose-5P is an activated compound used in the biosynthesis of histidine and purine/pyrimidine nucleotides. This pathway map also shows the Entner-Doudoroff pathway where 6-P-gluconate is dehydrated and then cleaved into pyruvate and glyceraldehyde-3P.

## Pentose phosphate pathway (Pentose phosphate cycle) (module M00004, complete in this genome)
Step 1: beta-D-Glucose 6-phosphate => D-Glucono-1,5-lactone 6-phosphate. beta-D-Glucose 6-phosphate + NADP+ <=> D-Glucono-1,5-lactone 6-phosphate + NADPH + H+ (R02736, EC 1.1.1.363, 1.1.1.49). Catalysed by glucose-6-phosphate 1-dehydrogenase: LI98_15435, LI98_01575. Alternatively: beta-D-Glucose 6-phosphate + NAD+ <=> D-Glucono-1,5-lactone 6-phosphate + NADH + H+ (R10907, EC 1.1.1.363). Catalysed by glucose-6-phosphate 1-dehydrogenase: LI98_15435, LI98_01575.
Step 2: D-Glucono-1,5-lactone 6-phosphate => 6-Phospho-D-gluconate. D-Glucono-1,5-lactone 6-phosphate + H2O <=> 6-Phospho-D-gluconate (R02035, EC 3.1.1.31). Catalysed by 6-phosphogluconolactonase: LI98_15425.
Step 3: 6-Phospho-D-gluconate => D-Ribulose 5-phosphate. 6-Phospho-D-gluconate + NADP+ <=> D-Ribulose 5-phosphate + CO2 + NADPH + H+ (R01528, EC 1.1.1.44). Catalysed by 6-phosphogluconate dehydrogenase: LI98_00010, LI98_18070. Alternatively: 6-Phospho-D-gluconate + NAD+ <=> D-Ribulose 5-phosphate + CO2 + NADH + H+ (R10221, EC 1.1.1.343). Catalysed by 6-phosphogluconate dehydrogenase: LI98_00010, LI98_18070.
Step 4: D-Ribulose 5-phosphate <=> D-Xylulose 5-phosphate (R01529, EC 5.1.3.1). Catalysed by ribulose-phosphate 3-epimerase: LI98_15265.
Step 5: From the product of step 3: D-Ribulose 5-phosphate <=> D-Ribose 5-phosphate. D-Ribose 5-phosphate <=> D-Ribulose 5-phosphate (R01056, EC 5.3.1.6). Catalysed by ribose 5-phosphate isomerase B: LI98_23170, LI98_33545, LI98_16275.
Step 6: D-Ribose 5-phosphate + D-Xylulose 5-phosphate <=> Sedoheptulose 7-phosphate + D-Glyceraldehyde 3-phosphate. Sedoheptulose 7-phosphate + D-Glyceraldehyde 3-phosphate <=> D-Ribose 5-phosphate + D-Xylulose 5-phosphate (R01641, EC 2.2.1.1). Catalysed by transketolase: LI98_21970, LI98_15445, LI98_10785, LI98_10790.
Step 7: Sedoheptulose 7-phosphate + D-Glyceraldehyde 3-phosphate <=> D-Erythrose 4-phosphate + D-Fructose 6-phosphate (R08575, EC 2.2.1.2). Catalysed by transaldolase: LI98_15440, LI98_21865.
Step 8: D-Erythrose 4-phosphate + D-Xylulose 5-phosphate <=> D-Fructose 6-phosphate + D-Glyceraldehyde 3-phosphate. D-Fructose 6-phosphate + D-Glyceraldehyde 3-phosphate <=> D-Erythrose 4-phosphate + D-Xylulose 5-phosphate (R01067, EC 2.2.1.1). Catalysed by transketolase: LI98_21970, LI98_15445, LI98_10785, LI98_10790.
Step 9: D-Fructose 6-phosphate <=> alpha-D-Glucose 6-phosphate. alpha-D-Glucose 6-phosphate <=> D-Fructose 6-phosphate (R13199, EC 5.3.1.9). Catalysed by glucose-6-phosphate isomerase: LI98_27395.
Step 10: alpha-D-Glucose 6-phosphate <=> beta-D-Glucose 6-phosphate (R02739, EC 5.3.1.9). Catalysed by glucose-6-phosphate isomerase: LI98_27395.

## Entner-Doudoroff pathway, glucose-6P => glyceraldehyde-3P + pyruvate (module M00008, complete in this genome)
Step 1: beta-D-Glucose 6-phosphate => D-Glucono-1,5-lactone 6-phosphate. Reaction R02736 (LI98_15435, LI98_01575), as in step 1 of module M00004.
Step 2: D-Glucono-1,5-lactone 6-phosphate => 6-Phospho-D-gluconate. Reaction R02035 (LI98_15425), as in step 2 of module M00004.
Step 3: 6-Phospho-D-gluconate => 2-Dehydro-3-deoxy-6-phospho-D-gluconate. 6-Phospho-D-gluconate <=> 2-Dehydro-3-deoxy-6-phospho-D-gluconate + H2O (R02036, EC 4.2.1.12). Catalysed by phosphogluconate dehydratase: LI98_01570.
Step 4: 2-Dehydro-3-deoxy-6-phospho-D-gluconate <=> D-Glyceraldehyde 3-phosphate + Pyruvate (R05605, EC 4.1.2.14). Catalysed by 2-dehydro-3-deoxyphosphogluconate aldolase / (4S)-4-hydroxy-2-oxoglutarate aldolase: LI98_18830, LI98_01565.

## Formaldehyde assimilation, ribulose monophosphate pathway (module M00345, partly present)
Step 1: D-Ribulose 5-phosphate + Formaldehyde <=> D-arabino-Hex-3-ulose 6-phosphate. Reaction R05338. No gene is listed for this step.
Step 2: D-arabino-Hex-3-ulose 6-phosphate <=> D-Fructose 6-phosphate. Reaction R05339. No gene is listed for this step.
Step 3: D-Fructose 6-phosphate => D-Fructose 1,6-bisphosphate. ATP + D-Fructose 6-phosphate <=> ADP + D-Fructose 1,6-bisphosphate (R00756, EC 2.7.1.11). Catalysed by ATP-dependent phosphofructokinase / diphosphate-dependent phosphofructokinase: LI98_11770.
Step 4: D-Fructose 1,6-bisphosphate <=> D-Glyceraldehyde 3-phosphate. D-Fructose 1,6-bisphosphate <=> Glycerone phosphate + D-Glyceraldehyde 3-phosphate (R01068, EC 4.1.2.13). Catalysed by fructose-bisphosphate aldolase, class I: LI98_17460; fructose-bisphosphate aldolase, class II: LI98_03735, LI98_06855.

## Further reactions
- D-Ribose 5-phosphate <=> 5-Phospho-alpha-D-ribose 1-diphosphate. ATP + D-Ribose 5-phosphate <=> AMP + 5-Phospho-alpha-D-ribose 1-diphosphate (R01049, EC 2.7.6.1). Catalysed by ribose-phosphate pyrophosphokinase: LI98_26830.
- 2-Dehydro-3-deoxy-D-gluconate => 2-Dehydro-3-deoxy-6-phospho-D-gluconate. ATP + 2-Dehydro-3-deoxy-D-gluconate <=> ADP + 2-Dehydro-3-deoxy-6-phospho-D-gluconate (R01541, EC 2.7.1.45). Catalysed by 2-dehydro-3-deoxygluconokinase: LI98_18815, LI98_14480.
- D-Xylulose 5-phosphate => D-Glyceraldehyde 3-phosphate. D-Xylulose 5-phosphate + Orthophosphate <=> Acetyl phosphate + D-Glyceraldehyde 3-phosphate + H2O (R01621, EC 4.1.2.9). Catalysed by xylulose-5-phosphate/fructose-6-phosphate phosphoketolase: LI98_17965.
- D-Fructose 6-phosphate <=> D-Fructose 1,6-bisphosphate. Diphosphate + D-Fructose 6-phosphate <=> Orthophosphate + D-Fructose 1,6-bisphosphate (R00764, EC 2.7.1.90). Catalysed by ATP-dependent phosphofructokinase / diphosphate-dependent phosphofructokinase: LI98_11770.
- D-Fructose 1,6-bisphosphate => D-Fructose 6-phosphate. D-Fructose 1,6-bisphosphate + H2O <=> D-Fructose 6-phosphate + Orthophosphate (R00762, EC 3.1.3.11). Catalysed by fructose-1,6-bisphosphatase II: LI98_25920.
- alpha-D-Glucose 6-phosphate <=> beta-D-Fructose 6-phosphate (R02740, EC 5.3.1.9). Catalysed by glucose-6-phosphate isomerase: LI98_27395.
- D-Gluconic acid => 6-Phospho-D-gluconate. ATP + D-Gluconic acid <=> ADP + 6-Phospho-D-gluconate (R01737, EC 2.7.1.12). Catalysed by gluconokinase: LI98_02245.
- D-Glucono-1,5-lactone => D-Gluconic acid. D-Glucono-1,5-lactone + H2O <=> D-Gluconic acid (R01519, EC 3.1.1.17). Catalysed by gluconolactonase: LI98_06345.
- D-Ribose <=> D-Ribose 5-phosphate. ATP + D-Ribose <=> ADP + D-Ribose 5-phosphate (R01051, EC 2.7.1.15). Catalysed by ribokinase: LI98_22700.
- alpha-D-Ribose 1-phosphate <=> D-Ribose 5-phosphate (R01057, EC 5.4.2.2). Catalysed by phosphoglucomutase: LI98_10640.
- 2-Deoxy-D-ribose 5-phosphate <=> D-Glyceraldehyde 3-phosphate. 2-Deoxy-D-ribose 5-phosphate <=> D-Glyceraldehyde 3-phosphate + Acetaldehyde (R01066, EC 4.1.2.4). Catalysed by deoxyribose-phosphate aldolase: LI98_04580, LI98_15380.
- Deoxyribose <=> 2-Deoxy-D-ribose 5-phosphate. 2-Deoxy-D-ribose 5-phosphate + ADP <=> Deoxyribose + ATP (R02750, EC 2.7.1.15). Catalysed by ribokinase: LI98_22700.

## Modules complete in this genome
- Pentose phosphate pathway (Pentose phosphate cycle) (M00004)
- PRPP biosynthesis, ribose-5P => PRPP (M00005)
- Pentose phosphate pathway, oxidative phase, glucose-6P => ribulose-5P (M00006)
- Pentose phosphate pathway, non-oxidative phase, fructose-6P => ribose-5P (M00007)
- Entner-Doudoroff pathway, glucose-6P => glyceraldehyde-3P + pyruvate (M00008)
